Model Exported from COBRA Toolbox (EnuhBlaise/Halomonas-elongata-Genome-Scale-Model): Amino Acid Metabolism
Organism: Halomonas
3 reactions and 4 genes.
The model file names no subsystems; reactions are grouped by the subsystem or pathway that their identifiers have in BiGG, VMH, KEGG or MetaCyc, so a group may be only a fragment of its pathway.

1. L-alanine dehydrogenase, EC 1.4.1.1
   H2O + NAD+ + L-Alanine -> Ammonium + H+ + NADH + Pyruvate  (unknownCompartment1)
   Genes: fig_2745_489_peg_3437

2. Ornithine transacetylase, EC 2.3.1.35
   L-Glutamate + N2-Acetyl-L-ornithine <-> N-Acetyl-L-glutamate + Ornithine  (unknownCompartment1)
   Genes: fig_2745_489_peg_3353 or fig_2745_489_peg_399

3. Phosphoserine:homoserine phosphotransferase
   L-Homoserine + O-Phospho-L-serine -> L-Serine + O-Phospho-L-homoserine  (unknownCompartment1)
   Genes: fig_2745_489_peg_3890

Genes: fig_2745_489_peg_3437, fig_2745_489_peg_3353, fig_2745_489_peg_399, fig_2745_489_peg_3890